Glycine, serine and threonine metabolism in an organism or community that the file does not name
Subsystem of l_helveticus_CNRZ32 (BioSystemsUM/lab_models), a genome-scale metabolic model of an organism or community that the file does not name. It holds 3 reactions and 3 genes.
The model file names no subsystems; reactions are grouped by the subsystem or pathway that their identifiers have in BiGG, VMH, KEGG or MetaCyc, so a group may be only a fragment of its pathway.

1. Threonine aldolase, EC 4.1.2.48, 4.1.2.5
   L-Threonine <-> Acetaldehyde + Glycine  (cytoplasm)
   Genes: LHE_RS22160

2. Threonine ammonia-lyase (serine), EC 4.3.1.15, 4.3.1.17, 4.3.1.19
   L-Serine -> Ammonium + Pyruvate  (cytoplasm)
   Genes: sdaAA [LHE_RS19640]

3. Phosphoglycerate dehydrogenase, EC 1.1.1.95
   3-Phospho-D-glycerate + Nicotinamide adenine dinucleotide <-> 3-Phosphohydroxypyruvate + H+ + Nicotinamide adenine dinucleotide - reduced  (cytoplasm)
   Genes: LHE_RS19605

Genes: LHE_RS22160, sdaAA, LHE_RS19605